Transport, extracellular in Lactobacillus plantarum subsp plantarum ST III (part 2 of 2)
Subsystem of AGORA2 Lactobacillus plantarum subsp plantarum ST III, a genome-scale metabolic model of Lactobacillus plantarum subsp plantarum ST III, version 2.01. It holds 186 reactions and 206 genes.
Reactions are grouped by the subsystem they have in other AGORA2 strains.

reaction | equation | compartment | EC | gene rule | PMID
HEMEti: Heme transport via ABC system | ATP [cytoplasm] + H2O [cytoplasm] + Protoheme [extracellular] => ADP [cytoplasm] + H+ [cytoplasm] + Protoheme [cytoplasm] + phosphate [cytoplasm] | several | 3.6.3.41 | - | -
HEXSabc: hexanesulfonate transport via ABC system | ATP [cytoplasm] + H2O [cytoplasm] + hexanesulfonate [extracellular] => ADP [cytoplasm] + H+ [cytoplasm] + hexanesulfonate [cytoplasm] + phosphate [cytoplasm] | several | - | LPST_RS02105 and LPST_RS02100 and unknown gene | -
HG2abc: Mercury (Hg+2) ABC transporter | ATP [cytoplasm] + H2O [cytoplasm] + Hg2+ [cytoplasm] => ADP [cytoplasm] + H+ [cytoplasm] + Hg2+ [extracellular] + phosphate [cytoplasm] | several | - | LPST_RS13840 or LPST_RS13700 or LPST_RS12600 | -
HISCAT1: Transport of L-Histidine by Y+ Transporter | L-histidine [cytoplasm] <=> L-histidine [extracellular] | several | - | 889932.4.101_16.peg | -
HMPyrABC: Hydroxymethylpyrimidine transport via ABC | 4-Amino-5-hydroxymethyl-2-methylpyrimidine [extracellular] + ATP [cytoplasm] + H2O [cytoplasm] => 4-Amino-5-hydroxymethyl-2-methylpyrimidine [cytoplasm] + ADP [cytoplasm] + H+ [cytoplasm] + phosphate [cytoplasm] | several | - | 889932.4.183_28.peg or 889932.4.184_29.peg or 889932.4.185_26.peg | -
HMPyrHsym: Hydroxymethylpyrimidine transport via proton symporter | 4-Amino-5-hydroxymethyl-2-methylpyrimidine [extracellular] + H+ [extracellular] => 4-Amino-5-hydroxymethyl-2-methylpyrimidine [cytoplasm] + H+ [cytoplasm] | several | - | 889932.4.97.peg | -
HYXNt: Hypoxanthine Transport | Hypoxanthine [extracellular] <=> Hypoxanthine [cytoplasm] | several | - | LPST_RS11170 or LPST_RS03310 | -
ILEabc: L-isoleucine transport via ABC system | ATP [cytoplasm] + H2O [cytoplasm] + L-isoleucine [extracellular] => ADP [cytoplasm] + H+ [cytoplasm] + L-isoleucine [cytoplasm] + phosphate [cytoplasm] | several | - | 889932.4.2495_24.peg or 889932.4.2496_25.peg or 889932.4.2497_26.peg or 889932.4.2498_23.peg or 889932.4.2499_22.peg | -
ILEt2r: L-isoleucine reversible transport via proton symport | H+ [extracellular] + L-isoleucine [extracellular] <=> H+ [cytoplasm] + L-isoleucine [cytoplasm] | several | - | LPST_RS09125 or LPST_RS14210 or LPST_RS01640 | -
ILEt4: Transport of L-Isoleucine  via Sodium Symport | L-isoleucine [extracellular] + Sodium [extracellular] => L-isoleucine [cytoplasm] + Sodium [cytoplasm] | several | - | 889932.4.1864_27.peg or 889932.4.2889_27.peg or 889932.4.336_27.peg | -
ISETACabc: isethionate transport via ABC system | ATP [cytoplasm] + H2O [cytoplasm] + Isethionic acid [extracellular] => ADP [cytoplasm] + H+ [cytoplasm] + Isethionic acid [cytoplasm] + phosphate [cytoplasm] | several | - | LPST_RS02105 and LPST_RS02100 and unknown gene | -
LACTLt: Lactulose transport via proton symport | H+ [extracellular] + Lactulose [extracellular] <=> H+ [cytoplasm] + Lactulose [cytoplasm] | several | - | - | -
LCAT: Lithocholate exporter | lithocholate [cytoplasm] + H+ [cytoplasm] <=> lithocholate [extracellular] + H+ [extracellular] | several | - | - | -
LCTSabc: lactose transport via ABC system (import) | ATP [cytoplasm] + H2O [cytoplasm] + Lactose [extracellular] => ADP [cytoplasm] + H+ [cytoplasm] + Lactose [cytoplasm] + phosphate [cytoplasm] | several | - | - | -
LCYSTabc: L-cysteate transport via ABC system | L-cysteate(1-) [extracellular] + ATP [cytoplasm] + H2O [cytoplasm] => L-cysteate(1-) [cytoplasm] + ADP [cytoplasm] + H+ [cytoplasm] + phosphate [cytoplasm] | several | - | unknown gene and LPST_RS02100 and LPST_RS02105 | -
LEUabc: L-leucine transport via ABC system | ATP [cytoplasm] + H2O [cytoplasm] + L-leucine [extracellular] => ADP [cytoplasm] + H+ [cytoplasm] + L-leucine [cytoplasm] + phosphate [cytoplasm] | several | - | 889932.4.2495_24.peg or 889932.4.2496_25.peg or 889932.4.2497_26.peg or 889932.4.2498_23.peg or 889932.4.2499_22.peg | -
LEUt2r: L-leucine reversible transport via proton symport | H+ [extracellular] + L-leucine [extracellular] <=> H+ [cytoplasm] + L-leucine [cytoplasm] | several | - | LPST_RS01640 or LPST_RS14210 or LPST_RS09125 | -
LEUt4: Transport of L-Leucine via Sodium Symport | L-leucine [extracellular] + Sodium [extracellular] => L-leucine [cytoplasm] + Sodium [cytoplasm] | several | - | 889932.4.1864_27.peg or 889932.4.2889_27.peg or 889932.4.336_27.peg | -
LYSt3: L-lysine transport out via proton antiport (cytoplasm to extracellular) | H+ [extracellular] + L-lysine [cytoplasm] => H+ [cytoplasm] + L-lysine [extracellular] | several | - | LPST_RS05725 | -
L_LACt2r: L-Lactate Reversible Transport via Proton Symport | H+ [extracellular] + L-lactate [extracellular] <=> H+ [cytoplasm] + L-lactate [cytoplasm] | several | - | LPST_RS07305 | -
MALNAt: na1[c]/malate symporter | L-malate [extracellular] + Sodium [extracellular] <=> L-malate [cytoplasm] + Sodium [cytoplasm] | several | - | LPST_RS00235 or LPST_RS04415 or LPST_RS04360 | -
MALt2r: L-malate reversible transport via proton symport | H+ [extracellular] + L-malate [extracellular] <=> H+ [cytoplasm] + L-malate [cytoplasm] | several | - | LPST_RS04415 or LPST_RS04360 or LPST_RS00235 | -
MALTHXabc: maltohexaose transport via ABC system | ATP [cytoplasm] + H2O [cytoplasm] + Maltohexaose [extracellular] => ADP [cytoplasm] + H+ [cytoplasm] + Maltohexaose [cytoplasm] + phosphate [cytoplasm] | several | - | LPST_RS00720 or LPST_RS00725 or LPST_RS00715 | -
MALTTRabc: Maltotriose transport via ABC system | ATP [cytoplasm] + H2O [cytoplasm] + maltotriose [extracellular] => ADP [cytoplasm] + H+ [cytoplasm] + maltotriose [cytoplasm] + phosphate [cytoplasm] | several | 3.6.3 | LPST_RS00725 and unknown gene and LPST_RS00720 and LPST_RS00715 | -
MALTabc: maltose transport via ABC system | ATP [cytoplasm] + H2O [cytoplasm] + Maltose [extracellular] => ADP [cytoplasm] + H+ [cytoplasm] + Maltose [cytoplasm] + phosphate [cytoplasm] | several | 3.6.3.19 | (LPST_RS14915 and LPST_RS14910 and LPST_RS14905) or LPST_RS00740 or LPST_RS14875 or (LPST_RS00715 and LPST_RS00720 and LPST_RS00725) | -
MALTpts: maltose transport via PEP:Pyr PTS | Maltose [extracellular] + Phosphoenolpyruvate [cytoplasm] => Maltose 6-phosphate [cytoplasm] + Pyruvate [cytoplasm] | several | - | unknown gene and LPST_RS10515 and LPST_RS10515 and LPST_RS05175 | -
MANTRabc: mannotriose transport via ABC transporter | ATP [cytoplasm] + H2O [cytoplasm] + mannotriose (beta-1,4) [extracellular] => ADP [cytoplasm] + H+ [cytoplasm] + mannotriose (beta-1,4) [cytoplasm] + phosphate [cytoplasm] | several | - | - | -
MANabc: mannose transport via ABC transporter | ATP [cytoplasm] + H2O [cytoplasm] + D-Mannose [extracellular] => ADP [cytoplasm] + H+ [cytoplasm] + D-Mannose [cytoplasm] + phosphate [cytoplasm] | several | - | - | -
MANpts: D-mannose transport via PEP:Pyr PTS | D-Mannose [extracellular] + Phosphoenolpyruvate [cytoplasm] => D-Mannose 6-phosphate [cytoplasm] + Pyruvate [cytoplasm] | several | - | LPST_RS02420 or LPST_RS10925 or (LPST_RS02415 and (LPST_RS02440 or LPST_RS02410 or LPST_RS10935) and LPST_RS05175 and (LPST_RS10935 or LPST_RS09775 or LPST_RS02410) and unknown gene) | -
MELIBabc: melibiose transport via ABC system (import) | ATP [cytoplasm] + H2O [cytoplasm] + Melibiose [extracellular] => ADP [cytoplasm] + H+ [cytoplasm] + Melibiose [cytoplasm] + phosphate [cytoplasm] | several | - | - | -
METALAabc: L-methionyl-L-alanine transport via ABC system | ATP [cytoplasm] + H2O [cytoplasm] + L-methionyl-L-alanine [extracellular] => ADP [cytoplasm] + H+ [cytoplasm] + L-methionyl-L-alanine [cytoplasm] + phosphate [cytoplasm] | several | - | LPST_RS05145 or LPST_RS05135 or LPST_RS05140 or LPST_RS00820 or LPST_RS00815 or LPST_RS03020 or LPST_RS15090 or LPST_RS00380 or LPST_RS02150 or LPST_RS05125 or LPST_RS00080 | -
METDabc: D-methionine transport via ABC system | ATP [cytoplasm] + H2O [cytoplasm] + D-Methionine [extracellular] => ADP [cytoplasm] + H+ [cytoplasm] + D-Methionine [cytoplasm] + phosphate [cytoplasm] | several | - | (LPST_RS09860 or LPST_RS07020) and (LPST_RS09855 or WP_003644654.1 or LPST_RS07025) and unknown gene | -
METSOX1abc: L-methionine S-oxide transport via ABC system | ATP [cytoplasm] + H2O [cytoplasm] + L-Methionine Sulfoxide [extracellular] => ADP [cytoplasm] + H+ [cytoplasm] + L-Methionine Sulfoxide [cytoplasm] + phosphate [cytoplasm] | several | - | unknown gene and (LPST_RS07020 or LPST_RS09860) and (WP_003644654.1 or LPST_RS07025 or LPST_RS09855) | -
METSOX2abc: L-methionine R-oxide transport via ABC system | ATP [cytoplasm] + H2O [cytoplasm] + L-methionine-R-sulfoxide [extracellular] => ADP [cytoplasm] + H+ [cytoplasm] + L-methionine-R-sulfoxide [cytoplasm] + phosphate [cytoplasm] | several | - | unknown gene and (LPST_RS09860 or LPST_RS07020) and (LPST_RS09855 or WP_003644654.1 or LPST_RS07025) | -
METabc: L-methionine transport via ABC system | ATP [cytoplasm] + H2O [cytoplasm] + L-methionine [extracellular] => ADP [cytoplasm] + H+ [cytoplasm] + L-methionine [cytoplasm] + phosphate [cytoplasm] | several | - | 889932.4.123_28.peg or 889932.4.124_27.peg or 889932.4.125_26.peg or 889932.4.1425_23.peg or 889932.4.1426_24.peg or 889932.4.1427_25.peg or 889932.4.1992_25.peg or 889932.4.1993_24.peg or 889932.4.1994_23.peg | -
MK7te: Menaquinone secretion (menaquinone 7) | Menaquinone 7 [extracellular] => Menaquinone 7 [cytoplasm] | several | - | - | -
MNLpts: mannitol transport via PEP:Pyr PTS | D-Mannitol [extracellular] + Phosphoenolpyruvate [cytoplasm] => D-Mannitol 1-phosphate [cytoplasm] + Pyruvate [cytoplasm] | several | - | LPST_RS00940 and unknown gene and LPST_RS05175 and LPST_RS00940 and LPST_RS00950 | -
MNabc: manganese transport via ABC system | ATP [cytoplasm] + H2O [cytoplasm] + Mn2+ [extracellular] => ADP [cytoplasm] + H+ [cytoplasm] + Mn2+ [cytoplasm] + phosphate [cytoplasm] | several | 3.6.3.35 | unknown gene and LPST_RS04390 and LPST_RS04395 and LPST_RS04400 | -
MNt2: manganese transport in via proton symport | H+ [extracellular] + Mn2+ [extracellular] => H+ [cytoplasm] + Mn2+ [cytoplasm] | several | - | LPST_RS05320 or LPST_RS01120 or LPST_RS12350 | -
MOPSabc: MOPS transport via ABC system | ATP [cytoplasm] + H2O [cytoplasm] + 3-(n-Morpholino)Propanesulfonic Acid [extracellular] => ADP [cytoplasm] + H+ [cytoplasm] + 3-(n-Morpholino)Propanesulfonic Acid [cytoplasm] + phosphate [cytoplasm] | several | - | LPST_RS02105 and LPST_RS02100 and unknown gene | -
MSO3abc: methanesulfonate transport via ABC system (periplasm) | ATP [cytoplasm] + H2O [cytoplasm] + methanesulfonate [extracellular] => ADP [cytoplasm] + H+ [cytoplasm] + methanesulfonate [cytoplasm] + phosphate [cytoplasm] | several | - | LPST_RS02105 and unknown gene and LPST_RS02100 | -
MTHFTe: Transport of Thf, Extracellular | 5-Methyltetrahydrofolate [cytoplasm] => 5-Methyltetrahydrofolate [extracellular] | several | - | - | -
NACUP: Uptake of Nicotinic Acid | Nicotinate [extracellular] => Nicotinate [cytoplasm] | several | - | 889932.4.2110.peg | -
NAt3: sodium transport out via proton antiport | H+ [extracellular] + Sodium [cytoplasm] => H+ [cytoplasm] + Sodium [extracellular] | several | - | LPST_RS03165 or LPST_RS10795 or LPST_RS11035 or WP_022638061.1 or ((LPST_RS10795 or LPST_RS11035 or WP_022638061.1 or LPST_RS03165) and (WP_003643687.1 or WP_043992516.1)) | -
NH4tb: Transport of Ammonium ion | Ammonium [extracellular] <=> Ammonium [cytoplasm] | several | 3.2.1.18 | - | -
NMNP: NMN permease | NMN [extracellular] => NMN [cytoplasm] | several | - | 889932.4.466_8.peg | -
O2t5i: O2 transport in via diffusion | O2 [extracellular] => O2 [cytoplasm] | several | - | - | -
PBt: Lead (Pb+2) ABC transporter | ATP [cytoplasm] + H2O [cytoplasm] + Lead [cytoplasm] => ADP [cytoplasm] + H+ [cytoplasm] + Lead [extracellular] + phosphate [cytoplasm] | several | - | LPST_RS13840 or LPST_RS12600 or LPST_RS13700 | -
PHEt2r: L-phenylalanine reversible transport via proton symport | H+ [extracellular] + L-phenylalanine [extracellular] <=> H+ [cytoplasm] + L-phenylalanine [cytoplasm] | several | - | - | -
PIabc: phosphate transport via ABC system | ATP [cytoplasm] + H2O [cytoplasm] + phosphate [extracellular] => ADP [cytoplasm] + H+ [cytoplasm] + 2 phosphate [cytoplasm] | several | 3.6.3.27 | LPST_RS02835 and (LPST_RS02850 or LPST_RS02845) and (LPST_RS02780 or LPST_RS02830) and LPST_RS02840 | -
PNTOabc: Pantothenate transport via ECF transporter | ATP [cytoplasm] + H2O [cytoplasm] + (R)-Pantothenate [extracellular] => ADP [cytoplasm] + H+ [cytoplasm] + phosphate [cytoplasm] + (R)-Pantothenate [cytoplasm] | several | - | 889932.4.914.peg | -
PROabc: L-proline transport via ABC system | ATP [cytoplasm] + H2O [cytoplasm] + L-proline [extracellular] => ADP [cytoplasm] + H+ [cytoplasm] + phosphate [cytoplasm] + L-proline [cytoplasm] | several | - | LPST_RS01550 or LPST_RS01545 | -
PTRCabc: Putrescine-ABC transport | ATP [cytoplasm] + H2O [cytoplasm] + Putrescine [extracellular] => ADP [cytoplasm] + H+ [cytoplasm] + phosphate [cytoplasm] + Putrescine [cytoplasm] | several | 3.6.3.31 | unknown gene and LPST_RS01335 and LPST_RS01330 and unknown genes and LPST_RS01325 and LPST_RS01320 | -
PYDAMabc: Pyridoxamine transport via ECF transporter | ATP [cytoplasm] + H2O [cytoplasm] + Pyridoxamine [extracellular] => ADP [cytoplasm] + H+ [cytoplasm] + phosphate [cytoplasm] + Pyridoxamine [cytoplasm] | several | - | - | -
PYDXNabc: Pyridoxine transport via ECF transporter | ATP [cytoplasm] + H2O [cytoplasm] + Pyridoxine [extracellular] => ADP [cytoplasm] + H+ [cytoplasm] + phosphate [cytoplasm] + Pyridoxine [cytoplasm] | several | - | 889932.4.2108_17.peg or 889932.4.2350_18.peg | -
Q8abc: Ubiquinone-8 uptake via ABC transporter | ATP [cytoplasm] + H2O [cytoplasm] + Ubiquinone-8 [extracellular] => ADP [cytoplasm] + H+ [cytoplasm] + phosphate [cytoplasm] + Ubiquinone-8 [cytoplasm] | several | - | - | -
RIBFLVt2: riboflavin transport in via proton symport | H+ [extracellular] + Riboflavin [extracellular] => H+ [cytoplasm] + Riboflavin [cytoplasm] | several | - | - | -
r1106: Postulated Transport Reaction | Riboflavin [extracellular] <=> Riboflavin [cytoplasm] | several | - | 889932.4.299.peg | -
RIBFLVt3: Riboflavin Transport (ATP Dependent) | ATP [cytoplasm] + H2O [cytoplasm] + Riboflavin [extracellular] => ADP [cytoplasm] + H+ [cytoplasm] + phosphate [cytoplasm] + Riboflavin [cytoplasm] | several | - | 889932.4.1547.peg | -
SALCpts: salicin transport via PEP:Pyr PTS | Phosphoenolpyruvate [cytoplasm] + Salicin [extracellular] => Pyruvate [cytoplasm] + Salicin 6-phosphate [cytoplasm] | several | - | (LPST_RS03540 or LPST_RS14420 or LPST_RS03450 or LPST_RS14400) and unknown gene and (LPST_RS14400 or LPST_RS03450 or LPST_RS14420 or LPST_RS03540) and (LPST_RS14420 or LPST_RS03540 or LPST_RS14400 or LPST_RS03450) and LPST_RS05175 | -
SBTpts: D sorbitol transport via PEPPyr PTS | Phosphoenolpyruvate [cytoplasm] + D-glucitol [extracellular] => Pyruvate [cytoplasm] + D-Sorbitol 6-phosphate [cytoplasm] | several | - | LPST_RS14960 and unknown gene and LPST_RS14950 and LPST_RS14955 and LPST_RS05175 | -
SO4t2: sulfate transport in via proton symport | H+ [extracellular] + sulfate [extracellular] <=> H+ [cytoplasm] + sulfate [cytoplasm] | several | - | - | -
SPMDabc: spermidine transport via ABC system | ATP [cytoplasm] + H2O [cytoplasm] + Spermidine [extracellular] => ADP [cytoplasm] + H+ [cytoplasm] + phosphate [cytoplasm] + Spermidine [cytoplasm] | several | 3.6.3.31 | LPST_RS01320 and LPST_RS01325 and unknown genes and LPST_RS01335 and unknown gene and LPST_RS01330 | -
STYSabc: stachyose transport via ABC system (import) | ATP [cytoplasm] + H2O [cytoplasm] + Stachyose [extracellular] => ADP [cytoplasm] + H+ [cytoplasm] + phosphate [cytoplasm] + Stachyose [cytoplasm] | several | - | - | -
SUCCt2r: succinate transport via proton symport | H+ [extracellular] + Succinate [extracellular] <=> H+ [cytoplasm] + Succinate [cytoplasm] | several | - | - | -
SUCpts: sucrose transport via PEP:Pyr PTS | Phosphoenolpyruvate [cytoplasm] + Sucrose [extracellular] => Pyruvate [cytoplasm] + Sucrose 6-phosphate [cytoplasm] | several | 2.7.1.69 | LPST_RS05175 and (LPST_RS13280 or LPST_RS00765) and unknown gene and (LPST_RS00765 or LPST_RS13280) | -
SULFACabc: sulfoacetate transport via ABC system | ATP [cytoplasm] + H2O [cytoplasm] + sulfoacetate [extracellular] => ADP [cytoplasm] + H+ [cytoplasm] + phosphate [cytoplasm] + sulfoacetate [cytoplasm] | several | - | LPST_RS02105 and unknown gene and LPST_RS02100 | -
TAURabc: taurine transport via ABC system | ATP [cytoplasm] + H2O [cytoplasm] + Taurine [extracellular] => ADP [cytoplasm] + H+ [cytoplasm] + phosphate [cytoplasm] + Taurine [cytoplasm] | several | 3.6.3.36 | (LPST_RS02105 and unknown gene and LPST_RS02100) or LPST_RS02095 | -
THFte: Tetrahydrofolate secretion | 5,6,7,8-Tetrahydrofolate [cytoplasm] => 5,6,7,8-Tetrahydrofolate [extracellular] | several | - | - | -
THMabc: thiamine transport via ABC system | ATP [cytoplasm] + H2O [cytoplasm] + Thiamin [extracellular] => ADP [cytoplasm] + H+ [cytoplasm] + phosphate [cytoplasm] + Thiamin [cytoplasm] | several | - | 889932.4.1776_25.peg | -
THMt3: Thiamine Transport in via Proton Antiport | H+ [cytoplasm] + Thiamin [extracellular] <=> H+ [extracellular] + Thiamin [cytoplasm] | several | - | LPST_RS13880 | -
THRt2r: L-threonine reversible transport via proton symport | H+ [extracellular] + L-threonine [extracellular] <=> H+ [cytoplasm] + L-threonine [cytoplasm] | several | - | - | -
TREpts: trehalose transport via PEP:Pyr PTS | Phosphoenolpyruvate [cytoplasm] + Trehalose [extracellular] => Pyruvate [cytoplasm] + alpha,alpha-Trehalose 6-phosphate [cytoplasm] | several | 2.7.1.69 | unknown gene and (LPST_RS01085 or LPST_RS13375 or LPST_RS01090) and (LPST_RS01085 or LPST_RS13375 or LPST_RS01090) and LPST_RS05175 | -
URAt2: uracil transport in via proton symport | H+ [extracellular] + uracil [extracellular] => H+ [cytoplasm] + uracil [cytoplasm] | several | - | LPST_RS13880 or LPST_RS09945 | -
VALabc: L-valine transport via ABC system | ATP [cytoplasm] + H2O [cytoplasm] + L-valine [extracellular] => ADP [cytoplasm] + H+ [cytoplasm] + phosphate [cytoplasm] + L-valine [cytoplasm] | several | - | 889932.4.2495_24.peg or 889932.4.2496_25.peg or 889932.4.2497_26.peg or 889932.4.2498_23.peg or 889932.4.2499_22.peg | -
VALt2r: L-valine reversible transport via proton symport | H+ [extracellular] + L-valine [extracellular] <=> H+ [cytoplasm] + L-valine [cytoplasm] | several | - | LPST_RS14210 or LPST_RS09125 or LPST_RS01640 | -
VALt4: L-Valine Transport in via Sodium Symport | Sodium [extracellular] + L-valine [extracellular] => Sodium [cytoplasm] + L-valine [cytoplasm] | several | - | 889932.4.1864_27.peg or 889932.4.2889_27.peg or 889932.4.336_27.peg | -
XANt2: xanthine transport in via proton symport | H+ [extracellular] + Xanthine [extracellular] => H+ [cytoplasm] + Xanthine [cytoplasm] | several | - | 889932.4.2263.peg | -
XYLOTTRabc: Xylotetraose transport via ABC system | ATP [cytoplasm] + H2O [cytoplasm] + Xylooligosaccharide, xylotetraose [extracellular] => ADP [cytoplasm] + H+ [cytoplasm] + phosphate [cytoplasm] + Xylooligosaccharide, xylotetraose [cytoplasm] | several | - | - | -
XYLt: D-Xylose Reversible Transport | aldehydo-D-xylose [extracellular] <=> aldehydo-D-xylose [cytoplasm] | several | - | LPST_RS14560 or LPST_RS01395 or LPST_RS03920 | -
r1144: Major Facilitator (Mfs) Tcdb:2.A.18.6.3 | L-glutamate [extracellular] + Sodium [extracellular] => L-glutamate [cytoplasm] + Sodium [cytoplasm] | several | - | LPST_RS11640 | -
r2137: Major Facilitator(MFS) TCDB:2.A.1.14.6 | Chloride [extracellular] <=> Chloride [cytoplasm] | several | - | - | -
r2471: Major Facilitator (Mfs) Tcdb:2.A.18.8.1 | H+ [extracellular] + L-serine [extracellular] => H+ [cytoplasm] + L-serine [cytoplasm] | several | - | LPST_RS09370 or LPST_RS07285 or LPST_RS13745 or LPST_RS04860 or LPST_RS01995 or LPST_RS04870 or LPST_RS01580 | -
r2526: Major Facilitator (Mfs) Tcdb:2.A.1.44.1 | L-serine [extracellular] <=> L-serine [cytoplasm] | several | - | 889932.4.322_12.peg or 889932.4.389_12.peg or 889932.4.408_12.peg or 889932.4.992_12.peg or 889932.4.995_12.peg | -
t7ACZP: 7-Aminoclonazepam transport, reversible, hypothetical reaction | 7-Aminoclonazepam [extracellular] <=> 7-Aminoclonazepam [cytoplasm] | several | - | - | -
tANZP: 7-Amino Nitrozepam transport, reversible, hypothetical reaction | 7-Amino Nitrozepam [extracellular] <=> 7-Amino Nitrozepam [cytoplasm] | several | - | - | -
tCAP: Chloramphenicol transport, reversible, hypothetical reaction | Chloramphenicol [extracellular] <=> Chloramphenicol [cytoplasm] | several | - | - | -
tCZP: Clonazepam transport, reversible, hypothetical reaction | Clonazepam [extracellular] <=> Clonazepam [cytoplasm] | several | - | - | -
tDHNA: Transport of 1,4-Dihydroxy-2-naphthoate, hypothetical reaction | 1,4-Dihydroxy-2-naphthoate [extracellular] <=> 1,4-Dihydroxy-2-naphthoate [cytoplasm] | several | - | - | -
tNCAP: Nitrosochloramphenicol transport, reversible, hypothetical reaction | Nitrosochloramphenicol [extracellular] <=> Nitrosochloramphenicol [cytoplasm] | several | - | - | -
tNZP: Nitrazepam transport, reversible, hypothetical reaction | Nitrazepam, Benzalin, Neozepam [extracellular] <=> Nitrazepam, Benzalin, Neozepam [cytoplasm] | several | - | - | -
Cuabc: Copper transport via ABC system | ATP [cytoplasm] + Cu2+ [extracellular] + H2O [cytoplasm] => ADP [cytoplasm] + Cu2+ [cytoplasm] + H+ [cytoplasm] + phosphate [cytoplasm] | several | 3.6.3.4 | WP_013356002.1 or LPST_RS13840 or LPST_RS12600 or LPST_RS13700 | -
Cut1: Copper export via ATPase | ATP [cytoplasm] + Cu2+ [cytoplasm] + H2O [cytoplasm] => ADP [cytoplasm] + Cu2+ [extracellular] + H+ [cytoplasm] + phosphate [cytoplasm] | several | 3.6.3, 3.6.3.4 | LPST_RS13840 or WP_013356002.1 or LPST_RS12600 or LPST_RS13700 | -
MG2abc: magnesium transport via ABC system | ATP [cytoplasm] + H2O [cytoplasm] + magnesium [extracellular] => ADP [cytoplasm] + H+ [cytoplasm] + magnesium [cytoplasm] + phosphate [cytoplasm] | several | 3.6.3.2 | - | -
MGt5: magnesium transport in/out via permease (no H+) | magnesium [cytoplasm] <=> magnesium [extracellular] | several | - | C7M33_RS01945 [WP_003646585.1] or C7M33_RS00645 [WP_013355691.1] or LPST_RS09100 or LPST_RS10640 | -
RIBABCte: D-ribose transport out via ABC system | ATP [cytoplasm] + H2O [cytoplasm] + D-ribose [cytoplasm] => ADP [cytoplasm] + H+ [cytoplasm] + phosphate [cytoplasm] + D-ribose [extracellular] | several | - | unknown genes and LPST_RS14985 | -
RIBabc: D-ribose transport via ABC system | ATP [cytoplasm] + H2O [cytoplasm] + D-ribose [extracellular] => ADP [cytoplasm] + H+ [cytoplasm] + phosphate [cytoplasm] + D-ribose [cytoplasm] | several | 3.6.3.17 | unknown genes and LPST_RS14985) or LPST_RS14980 | -